One subsystem of 1496.897 (emmamglass/PATHGENN), a genome-scale metabolic model of Clostridioides difficile: 9 reactions and 19 genes.
The model file names no subsystems; reactions are grouped by the subsystem or pathway that their identifiers have in BiGG, VMH, KEGG or MetaCyc, so a group may be only a fragment of its pathway.
Identifiers like bbar:RHAL1_03023 are KEGG genes, often of other species, which seem to stand in for this genome's matching genes.

- Oxalate + H+ -> CO2 + Formate in the cytosol. Oxalate Decarboxylase (EC 4.1.1.2), encoded by bbar:RHAL1_03023.
- NAD + Formate -> NADH + CO2 in the cytosol. Nad+ Oxidoreductase (EC 1.17.1.9, 1.2.1.2), encoded by colw:A3Q33_18170 or sth:STH3295 or dca:Desca_1018 or tos:Theos_1375 or clg:Calag_1200 or laqu:R2C4_16760.
- Glycine + NAD + Tetrahydrofolate <-> NADH + CO2 + NH3 + 5-10-Methylenetetrahydrofolate in the cytosol. Aminomethyltransferase (EC 1.4.4.2, 1.8.1.4, 2.1.2.10), encoded by cdf:CD630_07290 or cdf:CD630_07230 or cdc:CD196_0040 or cdc:CD196_1581 or cdc:CD196_1580.
- 2 H2O2 -> 2 H2O + O2 in the cytosol. CAT (EC 1.11.1.21, 1.11.1.6), encoded by rsa:RSal33209_0845.
- NADP + Glycerate <-> Tartronate semialdehyde + NADPH + H+ in the cytosol. (R)-Glycerate:NADP+ oxidoreductase (EC 1.1.1.60), encoded by cdc:CD196_2655.
- NAD + Glycerate <-> NADH + H+ + Tartronate semialdehyde in the cytosol. 2-Hydroxy-3-Oxopropionate Reductase (EC 1.1.1.60), encoded by cdc:CD196_2655.
- 2-Phosphoglycolate + H2O -> Phosphate + Glycolate in the cytosol. Phosphoglycolate Phosphatase, Glyoxysomal (EC 3.1.3.18), encoded by cdf:CD630_36050 or cdf:CD630_25730.
- O2 + Glycolate -> H2O2 + Glyoxalate in the cytosol. (S)-2-Hydroxy-Acid Oxidase (EC 1.1.3.15), encoded by bts:Btus_1991 or cdf:CD630_11730.
- 4-Hydroxy-2-oxoglutarate <-> Pyruvate + Glyoxalate in the cytosol. 2-Keto-4-Hydroxyglutaric Aldolase (EC 4.1.3.16, 4.1.3.42), encoded by cdf:CD630_36260.

Genes: bbar:RHAL1_03023, colw:A3Q33_18170, sth:STH3295, dca:Desca_1018, tos:Theos_1375, clg:Calag_1200, laqu:R2C4_16760, cdf:CD630_07290, cdf:CD630_07230, cdc:CD196_0040, cdc:CD196_1581, cdc:CD196_1580, rsa:RSal33209_0845, cdc:CD196_2655, cdf:CD630_36050, cdf:CD630_25730, cdf:CD630_36260, bts:Btus_1991, cdf:CD630_11730

Subsystem: Glyoxylate and dicarboxylate metabolism